Model Exported from COBRA Toolbox (yms-xjtu/gsmmv1): Arginine and proline metabolism
Organism: an organism or community that the file does not name
17 reactions and 7 genes.

- H2O + Spermidine + A <=> 4-Aminobutanal + 1,3-Propanediamine + AH2 in the cytosol. Spermidine:(acceptor) oxidoreductase (EC 1.5.99.6), no gene assigned. KEGG R01915.
- 2-Oxoglutarate + Putrescine <=> L-Glutamate + 4-Aminobutanal in the cytosol. putrescine:2-oxoglutarate aminotransferase (EC 2.6.1.29), no gene assigned. KEGG R01155.
- 2-Oxoglutarate + (2S,4R)-2-amino-4-hydroxypentanedioate <=> L-Glutamate + (2R)-2-hydroxy-4-oxopentanedioate in the cytosol. L-erythro-4-Hydroxyglutamate:2-oxoglutarate aminotransferase (EC 2.6.1.1), encoded by TX73_RS22440. KEGG R05052.
- L-Glutamate + L-Glutamate5-semialdehyde <=> 2-Oxoglutarate + Ornithine in the cytosol. L-glutamate:L-glutamate-5-semialdehyde aminotransferase (L-ornithine-forming) (EC 2.6.1.13), encoded by TX73_RS19330. KEGG R00667.
- Oxaloacetate + (2S,4R)-2-amino-4-hydroxypentanedioate <=> D-Aspartate + (2R)-2-hydroxy-4-oxopentanedioate in the cytosol. L-erythro-4-hydroxyglutamate:oxaloacetate aminotransferase (EC 2.6.1.21), encoded by TX73_RS13435. KEGG R05053.
- L-Proline + A <=> 1-Pyrroline-5-carboxylate + AH2 in the cytosol. L-proline:(acceptor) oxidoreductase (EC 1.5.5.2), encoded by TX73_RS08115. KEGG R01253.
- NADH + 2 H+ + 1-Pyrroline-5-carboxylate <=> NAD + L-Proline in the cytosol. 1-pyrroline-5-carboxylate reductase (NADH-dependent) (EC 1.5.1.2), encoded by TX73_RS22630. KEGG R01248.
- NAD + trans-4-Hydroxy-L-proline <=> NADH + 2 H+ + 3-Hydroxy-L-1-pyrroline-5-carboxylate in the cytosol. trans-4-Hydroxy-L-proline:NAD+ 5-oxidoreductase (EC 1.5.1.2), encoded by TX73_RS22630. KEGG R03291.
- 2 H2O + NADP + 3-Hydroxy-L-1-pyrroline-5-carboxylate <=> NADPH + H+ + (2S,4R)-2-amino-4-hydroxypentanedioate in the cytosol. L-1-pyrroline-3-hydroxy-5-carboxylate reductase (NADPH-dependent) (EC 1.2.1.88), encoded by TX73_RS08115. KEGG R04445.
- H2O + NAD + L-4-Hydroxyglutamatesemialdehyde <=> NADH + 2 H+ + (2S,4R)-2-amino-4-hydroxypentanedioate in the cytosol. L-4-hydroxyglutamate semialdehyde dehydrogenase (L-erythro-4-hydroxyglutamate-forming) (EC 1.2.1.88), encoded by TX73_RS08115. KEGG R05051.
- L-4-Hydroxyglutamatesemialdehyde => H2O + H+ + 3-Hydroxy-L-1-pyrroline-5-carboxylate in the cytosol. L-4-hydroxyglutamate semialdehyde cyclization (spontaneous), no gene assigned. KEGG R04443.
- H2O + N-Acetyl-L-citrulline <=> Acetate + Citrulline in the cytosol. N-acetyl-L-citrulline amidohydrolase (EC 3.5.1.16), no gene assigned. KEGG R09107.
- NADPH + H+ + L-Glutamyl 5-phosphate => NADP + Phosphate + L-Glutamate5-semialdehyde in the cytosol. gamma-glutamyl phosphate reductase (EC 1.2.1.41), encoded by TX73_RS00855. KEGG R03313.
- H2O + NAD + L-Glutamate5-semialdehyde => NADH + 2 H+ + L-Glutamate in the cytosol. L-glutamate-5-semialdehyde dehydrogenase (EC 1.2.1.88), encoded by TX73_RS08115. KEGG R00245.
- L-Glutamate5-semialdehyde => H2O + H+ + 1-Pyrroline-5-carboxylate in the cytosol. L-glutamate-5-semialdehyde cyclization (spontaneous), no gene assigned. KEGG R03314.
- H2O + L-Arginine => Ornithine + Urea in the cytosol. L-Arginine amidinohydrolase (EC 3.5.3.1), encoded by TX73_RS24575. KEGG R00551.
- H+ + L-Arginine => CO2 + Agmatine in the cytosol. L-arginine carboxy-lyase (agmatine-forming) (EC 4.1.1.19), no gene assigned. KEGG R00566.